Path2Models BMID000000142594: C5-Branched dibasic acid metabolism
Organism: Pseudomonas aeruginosa B136-33
5 reactions and 10 genes.
The model assigns no subsystems; reactions are grouped by the KEGG pathway of their KEGG reaction, so a group may be only a fragment of its pathway. Arrows are two-way because the pipeline did not curate directions.

- H2O + citraconate(2-) <-> D-erythro-3-methylmalate(2-) in the intracellular. R03898 (EC 4.2.1.35), encoded by G655_09190 or G655_09195. KEGG R03898.
- NADH(2-) + CO(2) + 2-oxobutanoate <-> D-erythro-3-methylmalate(2-) + NAD(+) in the intracellular. (2R,3S)-3-methylmalate:NAD+ oxidoreductase (EC 1.1.1.85, 1.1.1.n5), encoded by G655_09205. KEGG R00994.
- H2O + citraconate(2-) <-> D-citramalate(2-) in the intracellular. (R)-2-Methylmalate hydro-lyase (EC 4.2.1.35), encoded by G655_09190 or G655_09195. KEGG R03896.
- H(+) + 2 pyruvate <-> CO(2) + 2-acetyllactate in the intracellular. pyruvate:pyruvate acetaldehydetransferase (decarboxylating) (EC 2.2.1.6, 4.1.3.18), encoded by G655_03780 or G655_14925 or G655_18130 or G655_24755 or G655_24760. KEGG R00006, R00226.
- CoA + itaconate(2-) + ATP <-> itaconyl-CoA(5-) + ADP + phosphate in the intracellular. Itaconate:CoA ligase (ADP-forming) (EC 6.2.1.5), encoded by G655_17265 or G655_17270. KEGG R02404.